Organism: Bos taurus
Category: Metabolite Pathway / Metabolic
Propagated by homology from SMP0016746

Summary
A triglyceride (TG, triacylglycerol, TAG, or triacylglyceride) is an ester derived from glycerol and three fatty acids. Triglycerides are the main constituents of body fat in humans and other animals, as well as vegetable fat. They are also present in the blood to enable the bidirectional transference of adipose fat and blood glucose from the liver, and are a major component of human skin oils. (Wikipedia) De novo biosynthesis of triglycerides is also known as the phosphatidic acid pathway, and it is mainly associated with the liver and adipose tissue. All membrane-localized enzymes are coloured dark green in the image. First, dihydroxyacetone phosphate (or glycerone phosphate) from glycolysis is used by the cytosolic enzyme glycerol-3-phosphate dehydrogenase [NAD(+)] to synthesize sn-glycerol 3-phosphate. Second, the mitochondrial outer membrane enzyme glycerol-3-phosphate acyltransferase esterifies an acyl-group to the sn-1 position of sn-glycerol 3-phosphate to form 1-acyl-sn-glycerol 3-phosphate (lysophosphatidic acid or LPA). The next three steps are localized to the endoplasmic reticulum membrane. The enzyme 1-acyl-sn-glycerol-3-phosphate acyltransferase converts LPA into phosphatidic acid (1,2-diacyl-sn-glycerol 3-phosphate) by esterifying an acyl-group to the sn-2 position of the glycerol backbone. Next, magnesium-dependent phosphatidate phosphatase catalyzes the conversion of phosphatidic acid into diacylglycerol. Last, the enzyme diacylglycerol O-acyltransferase synthesizes triacylglycerol from diacylglycerol and a fatty acyl-CoA.

Proteins
Glycerol-3-phosphate dehydrogenase [NAD(+)], cytoplasmic (GPD1, Q5EA88)

Metabolites
Coenzyme A; DG(14:0/22:5(4Z,7Z,10Z,13Z,16Z)/0:0); Dihydroxyacetone phosphate; Glycerol 3-phosphate; Hydrogen Ion; LysoPA(14:0/0:0); Meadoyl-CoA; NAD; NADH; Osbondoyl-CoA; PA(14:0/22:5(4Z,7Z,10Z,13Z,16Z)); Phosphate; Tetradecanoyl-CoA ; TG(14:0/22:5(4Z,7Z,10Z,13Z,16Z)/20:3(5Z,8Z,11Z)); Water

Reactions among these elements
1. Dihydroxyacetone phosphate + NADH => Glycerol 3-phosphate + NAD; catalyst: Glycerol-3-phosphate dehydrogenase [NAD(+)], cytoplasmic (GPD1)
2. Tetradecanoyl-CoA  + Glycerol 3-phosphate => Coenzyme A + LysoPA(14:0/0:0); catalyst: Glycerol-3-phosphate acyltransferase (GNPAT), glycerol-3-phosphate acyltransferase
3. LysoPA(14:0/0:0) + Osbondoyl-CoA => Coenzyme A + PA(14:0/22:5(4Z,7Z,10Z,13Z,16Z)); catalyst: 1-Acyl-sn-glycerol-3-phosphate acyltransferase (AGPAT1)
4. PA(14:0/22:5(4Z,7Z,10Z,13Z,16Z)) + Water => DG(14:0/22:5(4Z,7Z,10Z,13Z,16Z)/0:0) + Phosphate; catalyst: Phosphatidate phosphatase
5. DG(14:0/22:5(4Z,7Z,10Z,13Z,16Z)/0:0) + Meadoyl-CoA => TG(14:0/22:5(4Z,7Z,10Z,13Z,16Z)/20:3(5Z,8Z,11Z)) + Coenzyme A; catalyst: Diacylglycerol O-acyltransferase

References
PMID 16305752, PMID 16276094, PMID 11860120, PMID 19393038, PMID 11827942, PMID 12077321

Pathway: De Novo Triacylglycerol Biosynthesis TG(14:0/22:5(4Z,7Z,10Z,13Z,16Z)/20:3(5Z,8Z,11Z)) (SMP0151306)